# 2-Oxocarboxylic acid metabolism - Candidatus Symbiobacter mobilis
KEGG pathway cbx01210
Organism: Candidatus Symbiobacter mobilis (Prokaryotes > Bacteria > Betaproteobacteria > Symbiobacter)
Projected from a reference pathway through KEGG orthologs, so not all of it need apply to this organism.
Class: Pathway map

[Valine/isoleucine biosynthesis, pyruvate => valine / 2-oxobutanoate => isoleucine (module M00019, complete in this genome)]
(1) Pyruvate => (S)-2-Acetolactate. (S)-2-Acetolactate + CO2 <=> 2 Pyruvate (R00226, EC 2.2.1.6). Catalysed by acetolactate synthase I/II/III large subunit: Cenrod_0124, Cenrod_1398; acetolactate synthase I/III small subunit: Cenrod_0123.
(2) (S)-2-Acetolactate <=> 3-Hydroxy-3-methyl-2-oxobutanoic acid (R05071, EC 1.1.1.86). Catalysed by ketol-acid reductoisomerase: ilvC (Cenrod_0122).
(3) 3-Hydroxy-3-methyl-2-oxobutanoic acid => (R)-2,3-Dihydroxy-3-methylbutanoate. (R)-2,3-Dihydroxy-3-methylbutanoate + NADP+ <=> 3-Hydroxy-3-methyl-2-oxobutanoic acid + NADPH + H+ (R04440, EC 1.1.1.86). Catalysed by ketol-acid reductoisomerase: ilvC.
* Alternative to steps 2-3: (S)-2-Acetolactate => (R)-2,3-Dihydroxy-3-methylbutanoate. (R)-2,3-Dihydroxy-3-methylbutanoate + NADP+ <=> (S)-2-Acetolactate + NADPH + H+ (R04439, EC 1.1.1.86). Catalysed by ketol-acid reductoisomerase: ilvC.
(4) (R)-2,3-Dihydroxy-3-methylbutanoate => 3-Methyl-2-oxobutanoic acid. (R)-2,3-Dihydroxy-3-methylbutanoate <=> 3-Methyl-2-oxobutanoic acid + H2O (R04441, EC 4.2.1.9). Catalysed by dihydroxy-acid dehydratase: Cenrod_1632.
(5) 3-Methyl-2-oxobutanoic acid <=> L-Valine. L-Valine + 2-Oxoglutarate <=> 3-Methyl-2-oxobutanoic acid + L-Glutamate (R01214, EC 2.6.1.42). Catalysed by branched-chain amino acid aminotransferase: ilvE (Cenrod_0434).
(6) New starting compound: 2-Oxobutanoate => (S)-2-Aceto-2-hydroxybutanoate. Pyruvate + 2-Oxobutanoate <=> (S)-2-Aceto-2-hydroxybutanoate + CO2 (R08648, EC 2.2.1.6). Catalysed by acetolactate synthase I/II/III large subunit: Cenrod_0124, Cenrod_1398; acetolactate synthase I/III small subunit: Cenrod_0123.
(7) (S)-2-Aceto-2-hydroxybutanoate <=> (R)-3-Hydroxy-3-methyl-2-oxopentanoate (R05069, EC 1.1.1.86). Catalysed by ketol-acid reductoisomerase: ilvC.
(8) (R)-3-Hydroxy-3-methyl-2-oxopentanoate => (R)-2,3-Dihydroxy-3-methylpentanoate. (R)-2,3-Dihydroxy-3-methylpentanoate + NADP+ <=> (R)-3-Hydroxy-3-methyl-2-oxopentanoate + NADPH + H+ (R05068, EC 1.1.1.86). Catalysed by ketol-acid reductoisomerase: ilvC.
(9) (R)-2,3-Dihydroxy-3-methylpentanoate => (S)-3-Methyl-2-oxopentanoic acid. (R)-2,3-Dihydroxy-3-methylpentanoate <=> (S)-3-Methyl-2-oxopentanoic acid + H2O (R05070, EC 4.2.1.9). Catalysed by dihydroxy-acid dehydratase: Cenrod_1632.
(10) (S)-3-Methyl-2-oxopentanoic acid <=> L-Isoleucine. L-Isoleucine + 2-Oxoglutarate <=> (S)-3-Methyl-2-oxopentanoic acid + L-Glutamate (R02199, EC 2.6.1.42). Catalysed by branched-chain amino acid aminotransferase: ilvE.

[Citrate cycle, first carbon oxidation, oxaloacetate => 2-oxoglutarate (module M00010, complete in this genome)]
(1) Oxaloacetate + Acetyl-CoA => Citrate. Citrate + CoA <=> Acetyl-CoA + H2O + Oxaloacetate (R00351, EC 2.3.3.1). Catalysed by citrate synthase: gltA (Cenrod_2468).
(2) Citrate => Isocitrate. Citrate <=> cis-Aconitate + H2O (R01325, EC 4.2.1.3). Catalysed by aconitate hydratase 2 / 2-methylisocitrate dehydratase: acnB (Cenrod_2712). Then: Isocitrate <=> cis-Aconitate + H2O (R01900, EC 4.2.1.3). Catalysed by aconitate hydratase 2 / 2-methylisocitrate dehydratase: acnB. Alternatively: Citrate <=> Isocitrate (R01324, EC 4.2.1.3). Catalysed by aconitate hydratase 2 / 2-methylisocitrate dehydratase: acnB.
(3) Isocitrate => 2-Oxoglutarate. Isocitrate + NADP+ <=> Oxalosuccinate + NADPH + H+ (R01899, EC 1.1.1.42). Catalysed by isocitrate dehydrogenase: icd (Cenrod_1010). Then: Oxalosuccinate <=> 2-Oxoglutarate + CO2 (R00268, EC 1.1.1.42). Catalysed by isocitrate dehydrogenase: icd. Alternatively: Isocitrate + NADP+ <=> 2-Oxoglutarate + CO2 + NADPH + H+ (R00267, EC 1.1.1.42). Catalysed by isocitrate dehydrogenase: icd.

[Ornithine biosynthesis, glutamate => ornithine (module M00028, complete in this genome)]
(1) L-Glutamate => N-Acetyl-L-glutamate. Acetyl-CoA + L-Glutamate <=> CoA + N-Acetyl-L-glutamate (R00259, EC 2.3.1.1). Catalysed by glutamate N-acetyltransferase / amino-acid N-acetyltransferase: Cenrod_2053; amino-acid N-acetyltransferase: argA (Cenrod_0432).
(2) N-Acetyl-L-glutamate => N-Acetyl-L-glutamate 5-phosphate. ATP + N-Acetyl-L-glutamate <=> ADP + N-Acetyl-L-glutamate 5-phosphate (R02649, EC 2.7.2.8). Catalysed by acetylglutamate kinase: argB (Cenrod_2500).
(3) N-Acetyl-L-glutamate 5-phosphate => N-Acetyl-L-glutamate 5-semialdehyde. N-Acetyl-L-glutamate 5-semialdehyde + Orthophosphate + NADP+ <=> N-Acetyl-L-glutamate 5-phosphate + NADPH + H+ (R03443, EC 1.2.1.38). Catalysed by N-acetyl-gamma-glutamyl-phosphate reductase: Cenrod_2179.
(4) N-Acetyl-L-glutamate 5-semialdehyde => N-Acetylornithine. N-Acetylornithine + 2-Oxoglutarate <=> N-Acetyl-L-glutamate 5-semialdehyde + L-Glutamate (R02283, EC 2.6.1.11). Catalysed by acetylornithine/N-succinyldiaminopimelate aminotransferase: argD (Cenrod_1020).
(5) N-Acetylornithine => L-Ornithine. N-Acetylornithine + L-Glutamate <=> L-Ornithine + N-Acetyl-L-glutamate (R02282, EC 2.3.1.35). Catalysed by glutamate N-acetyltransferase / amino-acid N-acetyltransferase: Cenrod_2053.

[Leucine biosynthesis, 2-oxoisovalerate => 2-oxoisocaproate (module M00432, complete in this genome)]
(1) 3-Methyl-2-oxobutanoic acid + Acetyl-CoA => alpha-Isopropylmalate. alpha-Isopropylmalate + CoA <=> Acetyl-CoA + 3-Methyl-2-oxobutanoic acid + H2O (R01213, EC 2.3.3.13). Catalysed by 2-isopropylmalate synthase: leuA (Cenrod_0791).
(2) alpha-Isopropylmalate => (2R,3S)-3-Isopropylmalate. alpha-Isopropylmalate <=> 2-Isopropylmaleate + H2O (R03968, EC 4.2.1.33). Catalysed by 3-isopropylmalate/(R)-2-methylmalate dehydratase large subunit: leuC (Cenrod_2467); 3-isopropylmalate/(R)-2-methylmalate dehydratase small subunit: leuD (Cenrod_2466). Then: (2R,3S)-3-Isopropylmalate <=> 2-Isopropylmaleate + H2O (R04001, EC 4.2.1.33). Catalysed by 3-isopropylmalate/(R)-2-methylmalate dehydratase large subunit: leuC; 3-isopropylmalate/(R)-2-methylmalate dehydratase small subunit: leuD.
(3) (2R,3S)-3-Isopropylmalate => 4-Methyl-2-oxopentanoate. (2R,3S)-3-Isopropylmalate + NAD+ <=> (2S)-2-Isopropyl-3-oxosuccinate + NADH + H+ (R04426, EC 1.1.1.85). Catalysed by 3-isopropylmalate dehydrogenase: leuB (Cenrod_2465). Then: 4-Methyl-2-oxopentanoate + CO2 <=> (2S)-2-Isopropyl-3-oxosuccinate (R01652). Non-enzymatic.

[Isoleucine biosynthesis, pyruvate => 2-oxobutanoate (module M00535, partly present)]
(1) Pyruvate => (R)-2-Methylmalate. Reaction R07399. No gene is listed for this step.
(2) (R)-2-Methylmalate => 2-Methylmaleate. (R)-2-Methylmalate <=> 2-Methylmaleate + H2O (R03896, EC 4.2.1.35). Catalysed by 3-isopropylmalate/(R)-2-methylmalate dehydratase large subunit: leuC; 3-isopropylmalate/(R)-2-methylmalate dehydratase small subunit: leuD.
(3) 2-Methylmaleate => D-erythro-3-Methylmalate. 2-Methylmaleate + H2O <=> D-erythro-3-Methylmalate (R03898, EC 4.2.1.35). Catalysed by 3-isopropylmalate/(R)-2-methylmalate dehydratase large subunit: leuC; 3-isopropylmalate/(R)-2-methylmalate dehydratase small subunit: leuD.
(4) D-erythro-3-Methylmalate => 2-Oxobutanoate. 2-Oxobutanoate + CO2 + NADH + H+ <=> D-erythro-3-Methylmalate + NAD+ (R00994, EC 1.1.1.85). Catalysed by 3-isopropylmalate dehydrogenase: leuB.

[Further reactions]
* L-Aspartate => 4-Phospho-L-aspartate. ATP + L-Aspartate <=> ADP + 4-Phospho-L-aspartate (R00480, EC 2.7.2.4). Catalysed by aspartate kinase: lysC (Cenrod_0632).
* 4-Phospho-L-aspartate => L-Aspartate 4-semialdehyde. L-Aspartate 4-semialdehyde + Orthophosphate + NADP+ <=> 4-Phospho-L-aspartate + NADPH + H+ (R02291, EC 1.2.1.11). Catalysed by aspartate-semialdehyde dehydrogenase: asd (Cenrod_2464).
* 2-Oxoglutarate <=> L-Glutamate. L-Alanine + 2-Oxoglutarate <=> Pyruvate + L-Glutamate (R00258, EC 2.6.1.2). Catalysed by alanine-synthesizing transaminase: alaA (Cenrod_0688).
* 2-Oxoglutarate => Succinyl-CoA. 2-Oxoglutarate + CoA + NAD+ <=> Succinyl-CoA + CO2 + NADH + H+ (R08549, EC 1.2.1.105). Catalysed by 2-oxoglutarate dehydrogenase E1 component: sucA (Cenrod_0301); dihydrolipoyl dehydrogenase: Cenrod_0303; 2-oxoglutarate dehydrogenase E2 component (dihydrolipoamide succinyltransferase): sucB (Cenrod_0302).
* 2-Oxoadipate => Glutaryl-CoA. 2-Oxoadipate + CoA + NAD+ <=> Glutaryl-CoA + CO2 + NADH + H+ (R01933, EC 1.2.1.-). Catalysed by dihydrolipoyl dehydrogenase: Cenrod_0303; 2-oxoglutarate dehydrogenase E2 component (dihydrolipoamide succinyltransferase): sucB.
* 2-Oxoadipate <=> L-2-Aminoadipate. L-2-Aminoadipate + 2-Oxoglutarate <=> 2-Oxoadipate + L-Glutamate (R01939, EC 2.6.1.39). Catalysed by 2-aminoadipate transaminase: Cenrod_0998.
* Pyruvate => Acetyl-CoA. Pyruvate + CoA + NAD+ <=> Acetyl-CoA + CO2 + NADH + H+ (R00209, EC 1.2.1.104). Catalysed by pyruvate dehydrogenase E1 component: aceE (Cenrod_2158); dihydrolipoyl dehydrogenase: Cenrod_0303; pyruvate dehydrogenase E2 component (dihydrolipoyllysine-residue acetyltransferase): aceF (Cenrod_2157).
* Pyruvate => Acetyl-CoA. 2 Reduced ferredoxin + Acetyl-CoA + CO2 + 2 H+ <=> 2 Oxidized ferredoxin + Pyruvate + CoA (R01196, EC 1.2.7.1). Catalysed by pyruvate ferredoxin oxidoreductase alpha subunit: porA (Cenrod_0416); pyruvate ferredoxin oxidoreductase beta subunit: porB (Cenrod_0415); pyruvate ferredoxin oxidoreductase gamma subunit: porG (Cenrod_0417).
* 3-Methyl-2-oxobutanoic acid => 2-Methylpropanoyl-CoA. 3-Methyl-2-oxobutanoic acid + CoA + NAD+ <=> 2-Methylpropanoyl-CoA + CO2 + NADH + H+ (R01210, EC 1.2.1.25). Catalysed by dihydrolipoyl dehydrogenase: Cenrod_0303.
* 2-Oxobutanoate => Propanoyl-CoA. 2 Oxidized ferredoxin + 2-Oxobutanoate + CoA <=> 2 Reduced ferredoxin + Propanoyl-CoA + CO2 + 2 H+ (R01199, EC 1.2.7.1). Catalysed by pyruvate ferredoxin oxidoreductase alpha subunit: porA; pyruvate ferredoxin oxidoreductase beta subunit: porB; pyruvate ferredoxin oxidoreductase gamma subunit: porG.
* 2-Oxobutanoate <=> (S)-2-Aminobutanoate. (S)-2-Aminobutanoate + 2-Oxoglutarate <=> 2-Oxobutanoate + L-Glutamate (R10991, EC 2.6.1.42). Catalysed by branched-chain amino acid aminotransferase: ilvE.
* (S)-3-Methyl-2-oxopentanoic acid => (S)-2-Methylbutanoyl-CoA. (S)-3-Methyl-2-oxopentanoic acid + CoA + NAD+ <=> (S)-2-Methylbutanoyl-CoA + CO2 + NADH + H+ (R03171, EC 1.2.1.25). Catalysed by dihydrolipoyl dehydrogenase: Cenrod_0303.
* alpha-Isopropylmalate => (2R,3S)-3-Isopropylmalate. (2R,3S)-3-Isopropylmalate <=> alpha-Isopropylmalate (R10170, EC 4.2.1.33). Catalysed by 3-isopropylmalate/(R)-2-methylmalate dehydratase large subunit: leuC; 3-isopropylmalate/(R)-2-methylmalate dehydratase small subunit: leuD.
* (2R,3S)-3-Isopropylmalate => 4-Methyl-2-oxopentanoate. (2R,3S)-3-Isopropylmalate + NAD+ <=> 4-Methyl-2-oxopentanoate + CO2 + NADH + H+ (R10052, EC 1.1.1.85). Catalysed by 3-isopropylmalate dehydrogenase: leuB.
* 4-Methyl-2-oxopentanoate <=> L-Leucine. L-Leucine + 2-Oxoglutarate <=> 4-Methyl-2-oxopentanoate + L-Glutamate (R01090, EC 2.6.1.42). Catalysed by branched-chain amino acid aminotransferase: ilvE.
* 4-Methyl-2-oxopentanoate => 3-Methylbutanoyl-CoA. 4-Methyl-2-oxopentanoate + CoA + NAD+ <=> 3-Methylbutanoyl-CoA + CO2 + NADH + H+ (R01651, EC 1.2.1.25). Catalysed by dihydrolipoyl dehydrogenase: Cenrod_0303.
* L-Alanine <=> Pyruvate. L-Alanine + Glyoxylate <=> Pyruvate + Glycine (R00369, EC 2.6.1.-). Catalysed by 2-aminoadipate transaminase: Cenrod_0998.
* 2-(2'-Methylthio)ethylmalic acid <=> 3-(2'-Methylthio)ethylmalic acid (R08620, EC 4.2.1.170). Catalysed by 3-isopropylmalate/(R)-2-methylmalate dehydratase large subunit: leuC.
* Links 2-Oxo-5-methylthiopentanoic acid and Homomethionine. 2-Oxo-5-methylthiopentanoic acid + L-Amino acid <=> Homomethionine + 2-Oxo acid (R08622, EC 2.6.1.-). Catalysed by branched-chain amino acid aminotransferase: ilvE.
* 2-(3'-Methylthio)propylmalic acid <=> 3-(3'-Methylthio)propylmalic acid (R08624, EC 4.2.1.170). Catalysed by 3-isopropylmalate/(R)-2-methylmalate dehydratase large subunit: leuC.
* Links 2-Oxo-6-methylthiohexanoic acid and Dihomomethionine. 2-Oxo-6-methylthiohexanoic acid + L-Amino acid <=> Dihomomethionine + 2-Oxo acid (R08626, EC 2.6.1.-). Catalysed by branched-chain amino acid aminotransferase: ilvE.
* 2-(4'-Methylthio)butylmalic acid <=> 3-(4'-Methylthio)butylmalic acid (R08628, EC 4.2.1.170). Catalysed by 3-isopropylmalate/(R)-2-methylmalate dehydratase large subunit: leuC.
* 2-(5'-Methylthio)pentylmalic acid <=> 3-(5'-Methylthio)pentylmalic acid (R08634, EC 4.2.1.170). Catalysed by 3-isopropylmalate/(R)-2-methylmalate dehydratase large subunit: leuC.
* 2-(6'-Methylthio)hexylmalic acid <=> 3-(6'-Methylthio)hexylmalic acid (R08641, EC 4.2.1.170). Catalysed by 3-isopropylmalate/(R)-2-methylmalate dehydratase large subunit: leuC.
* 2-(7'-Methylthio)heptylmalic acid <=> 3-(7'-Methylthio)heptylmalic acid (R08645, EC 4.2.1.170). Catalysed by 3-isopropylmalate/(R)-2-methylmalate dehydratase large subunit: leuC.

[Modules complete in this genome]
* Valine/isoleucine biosynthesis, pyruvate => valine / 2-oxobutanoate => isoleucine (M00019)
* Ornithine biosynthesis, glutamate => ornithine (M00028)
* Citrate cycle, first carbon oxidation, oxaloacetate => 2-oxoglutarate (M00010)
* Citrate cycle, second carbon oxidation, 2-oxoglutarate => oxaloacetate (M00011)
* Leucine biosynthesis, 2-oxoisovalerate => 2-oxoisocaproate (M00432)
* Pyruvate oxidation, pyruvate => acetyl-CoA (M00307)
